blankName (saracardoso/Metabolic_Models): genome-scale metabolic model of Homo sapiens
File KUL19_KUL19-B_Naive CD8 Tcells.xml.gz in the GitHub repository saracardoso/Metabolic_Models.

The model has 11894 reactions, 7131 metabolites and 3052 genes. Metabolites by compartment: cytosol 2708, extracellular 1599, mitochondria 817, endoplasmic reticulum 783, peroxisome 422, lysosome 395, Golgi apparatus 286, nucleus 120, inner mitochondria 1.

Subsystems (reactions, genes):
- Transport reactions: 4034, 586
- Exchange/demand reactions: 1497, 0
- Drug metabolism: 572, 55
- Fatty acid oxidation: 455, 65
- Peptide metabolism: 242, 0
- Bile acid biosynthesis: 230, 97
- Formation and hydrolysis of cholesterol esters: 173, 4
- Leukotriene metabolism: 169, 205
- Carnitine shuttle (endoplasmic reticular): 131, 7
- Xenobiotics metabolism: 122, 98
- Sphingolipid metabolism: 120, 134
- Nucleotide metabolism: 118, 159
- Arachidonic acid metabolism: 118, 107
- Carnitine shuttle (mitochondrial): 112, 8
- Phenylalanine, tyrosine and tryptophan biosynthesis: 106, 109
- Purine metabolism: 104, 138
- Glycerophospholipid metabolism: 94, 109
- Inositol phosphate metabolism: 87, 108
- N-glycan metabolism: 84, 69
- Keratan sulfate degradation: 76, 13
- Omega-3 fatty acid metabolism: 75, 53
- Glycerolipid metabolism: 74, 66
- Pyrimidine metabolism: 73, 75
- Steroid metabolism: 73, 92
- Fatty acid activation (cytosolic): 67, 17
- Arginine and proline metabolism: 65, 53
- Glycine, serine and threonine metabolism: 63, 50
- Retinol metabolism: 63, 99
- Fatty acid biosynthesis: 62, 22
- Acyl-CoA hydrolysis: 62, 8
- Estrogen metabolism: 62, 71
- Folate metabolism: 62, 18
- Prostaglandin biosynthesis: 61, 39
- Beta oxidation of even-chain fatty acids (mitochondrial): 59, 13
- Keratan sulfate biosynthesis: 59, 22
- Cholesterol metabolism: 57, 31
- Carnitine shuttle (cytosolic): 56, 3
- Fatty acid activation (endoplasmic reticular): 55, 11
- Tyrosine metabolism: 53, 40
- Miscellaneous: 53, 68
- Valine, leucine, and isoleucine metabolism: 52, 48
- Beta oxidation of even-chain fatty acids (peroxisomal): 50, 9
- Blood group biosynthesis: 49, 16
- Tricarboxylic acid cycle and glyoxylate/dicarboxylate metabolism: 47, 53
- Chondroitin / heparan sulfate biosynthesis: 45, 44
- Vitamin E metabolism: 45, 55
- Chondroitin sulfate degradation: 44, 17
- Glycolysis / Gluconeogenesis: 40, 81
- Cysteine and methionine metabolism: 40, 39
- Glycosphingolipid biosynthesis-lacto and neolacto series: 40, 25
- Omega-6 fatty acid metabolism: 39, 38
- Starch and sucrose metabolism: 38, 31
- Beta oxidation of unsaturated fatty acids (n-9) (peroxisomal): 38, 9
- Beta oxidation of odd-chain fatty acids (mitochondrial): 38, 12
- Alanine, aspartate and glutamate metabolism: 37, 37
- Lysine metabolism: 37, 46
- Protein degradation: 35, 21
- Pyruvate metabolism: 33, 47
- Bile acid recycling: 33, 16
- Amino sugar and nucleotide sugar metabolism: 32, 31
- Fatty acid biosynthesis (unsaturated): 32, 15
- Glycosphingolipid biosynthesis-ganglio series: 32, 24
- Nicotinate and nicotinamide metabolism: 32, 48
- Fatty acid biosynthesis (even-chain): 30, 6
- Eicosanoid metabolism: 30, 32
- Heparan sulfate degradation: 30, 13
- Pentose phosphate pathway: 29, 29
- Fatty acid biosynthesis (odd-chain): 29, 1
- Linoleate metabolism: 29, 61
- Androgen metabolism: 29, 23
- Glycosylphosphatidylinositol (GPI)-anchor biosynthesis: 29, 25
- Vitamin D metabolism: 28, 10
- Cholesterol biosynthesis 1 (Bloch pathway): 27, 21
- Biopterin metabolism: 27, 12
- Pool reactions: 25, 19
- Protein assembly: 24, 13
- Beta oxidation of poly-unsaturated fatty acids (mitochondrial): 22, 11
- Galactose metabolism: 21, 29
- Propanoate metabolism: 21, 45
- Acylglycerides metabolism: 21, 39
- Beta oxidation of phytanic acid (peroxisomal): 21, 24
- Beta oxidation of unsaturated fatty acids (n-9) (mitochondrial): 21, 14
- Glycosphingolipid metabolism: 21, 78
- Isolated: 21, 474
- Aminoacyl-tRNA biosynthesis: 20, 20
- Fatty acid elongation (even-chain): 20, 15
- O-glycan metabolism: 19, 33
- Beta oxidation of di-unsaturated fatty acids (n-6) (peroxisomal): 19, 11
- Beta oxidation of di-unsaturated fatty acids (n-6) (mitochondrial): 19, 16
- Pantothenate and CoA biosynthesis: 19, 15
- Porphyrin metabolism: 18, 18
- Fructose and mannose metabolism: 17, 27
- Glutathione metabolism: 17, 33
- Beta oxidation of unsaturated fatty acids (n-7) (mitochondrial): 17, 14
- Cholesterol biosynthesis 3 (Kandustch-Russell pathway): 16, 9
- Pentose and glucuronate interconversions: 15, 13
- Histidine metabolism: 15, 45
- Tryptophan metabolism: 14, 19
- Biotin metabolism: 14, 4
- Beta-alanine metabolism: 13, 19
- Beta oxidation of branched-chain fatty acids (mitochondrial): 13, 10
- Serotonin and melatonin biosynthesis: 13, 29
- Metabolism of other amino acids: 12, 9
- Fatty acid elongation (odd-chain): 12, 15
- Fatty acid desaturation (even-chain): 12, 6
- Dietary fiber binding: 12, 0
- Glucocorticoid biosynthesis: 11, 8
- Ascorbate and aldarate metabolism: 11, 8
- Vitamin B6 metabolism: 11, 8
- Oxidative phosphorylation: 10, 100
- ROS detoxification: 10, 4
- Terpenoid backbone biosynthesis: 10, 8
- Glycosphingolipid biosynthesis-globo series: 10, 13
- Ubiquinone synthesis: 10, 3
- Artificial reactions: 9, 0
- Protein modification: 8, 205
- Sulfur metabolism: 8, 7
- C5-branched dibasic acid metabolism: 8, 3
- Carnitine shuttle (peroxisomal): 8, 7
- Beta oxidation of unsaturated fatty acids (n-7) (peroxisomal): 8, 9
- Ether lipid metabolism: 8, 40
- Phosphatidylinositol phosphate metabolism: 8, 9
- Butanoate metabolism: 7, 18
- Riboflavin metabolism: 6, 13
- Thiamine metabolism: 6, 3
- Vitamin A metabolism: 6, 7
- Phenylalanine metabolism: 6, 3
- Cholesterol biosynthesis 2: 4, 3
- Heme synthesis: 4, 2
- Vitamin B12 metabolism: 3, 2
- Heme degradation: 3, 3
- CoA synthesis: 3, 1
- Fatty acid desaturation (odd-chain): 2, 2
- Urea cycle: 2, 1
- Hippurate metabolism: 2, 0
- Lipoic acid metabolism: 1, 1
- Beta oxidation of odd-chain fatty acids (peroxisomal): 1, 0
- Vitamin C metabolism: 1, 0
- Vitamin B2 metabolism: 1, 1
- CoA catabolism: 1, 0

Biomass reaction Protein pool for biomass reaction: 0.0721 glycyl-tRNA(gly) + 0.0801 L-alanyl-tRNA(ala) + 0.0512 L-arginyl-tRNA(arg) + 0.0375 L-asparaginyl-tRNA(asn) + 0.0556 L-aspartyl-tRNA(asp) + 0.0183 L-cysteinyl-tRNA(cys) + 0.0428 L-glutaminyl-tRNA(gln) + 0.0783 L-glutamyl-tRNA(glu) + 0.0228 L-histidyl-tRNA(his) + 0.0442 L-isoleucyl-tRNA(ile) + 0.0911 L-leucyl-tRNA(leu) + 0.0719 L-lysyl-tRNA(lys) + 0.0222 L-methionyl-tRNA(met) + 0.0368 L-phenylalanyl-tRNA(phe) + 0.051 L-prolyl-tRNA(pro) + 0.0661 L-seryl-tRNA(ser) + 0.0535 L-threonyl-tRNA(thr) + 0.0098 L-tryptophanyl-tRNA(trp) + 0.0281 L-tyrosyl-tRNA(tyr) + 0.0667 L-valyl-tRNA(val) => 0.0801 tRNA(ala) + 0.0512 tRNA(arg) + 0.0375 tRNA(asn) + 0.0556 tRNA(asp) + 0.0183 tRNA(cys) + 0.0428 tRNA(gln) + 0.0783 tRNA(glu) + 0.0721 tRNA(gly) + 0.0228 tRNA(his) + 0.0442 tRNA(ile) + 0.0911 tRNA(leu) + 0.0719 tRNA(lys) + 0.0222 tRNA(met) + 0.0368 tRNA(phe) + 0.051 tRNA(pro) + 0.0661 tRNA(ser) + 0.0535 tRNA(thr) + 0.0098 tRNA(trp) + 0.0281 tRNA(tyr) + 0.0667 tRNA(val) + protein pool biomass

Biomass reaction Lipid pool for biomass reaction: 0.1155 cholesterol + 0.0115 cholesterol-ester pool + 0.0205 CL pool + 0.5029 PC-LD pool + 0.1905 PE-LD pool + 0.0692 PI pool + 0.019 PS-LD pool + 0.0613 SM pool + 0.0096 PG-CL pool => lipid pool biomass